One subsystem of Path2Models BMID000000142641, a genome-scale metabolic model of Bifidobacterium longum subsp. infantis (strain ATCC 15697 / DSM 20088 / JCM 1222 / NCTC 11817 / S12): 24 reactions and 16 genes.
The model assigns no subsystems; reactions are grouped by the KEGG pathway of their KEGG reaction, so a group may be only a fragment of its pathway. Arrows are two-way because the pipeline did not curate directions.

reaction | equation | compartment | EC | gene rule | PMID
acetyl-CoA:phosphate acetyltransferase | CoA + acetyl phosphate(2-) <=> acetyl-CoA(4-) + phosphate | intracellular | 2.3.1.8 | BLIJ_1791 | -
acetyl-CoA:3-methyl-2-oxobutanoate C-acetyltransferase (thioester-hydrolysing, carboxymethyl-forming) | H2O + acetyl-CoA(4-) + 3-methyl-2-oxobutanoate <=> H(+) + CoA + (2S)-2-isopropylmalate(2-) | intracellular | 2.3.3.13, 4.1.3.12 | BLIJ_0173 | -
Acetyl-CoA:formate C-acetyltransferase | CoA + pyruvate <=> acetyl-CoA(4-) + formate | intracellular | 1.97.1.4, 2.3.1.54 | BLIJ_1775 or BLIJ_1957 | -
acetaldehyde:NAD+ oxidoreductase (CoA-acetylating) | H(+) + NADH(2-) + acetyl-CoA(4-) <=> CoA + acetaldehyde + NAD(+) | intracellular | 1.2.1.10 | BLIJ_2313 | -
(S)-Lactate:NAD+ oxidoreductase | H(+) + NADH(2-) + pyruvate <=> (S)-lactate + NAD(+) | intracellular | 1.1.1.27 | BLIJ_0857 or BLIJ_1114 | -
(S)-Lactate:ferricytochrome-c 2-oxidoreductase | 2 H(+) + pyruvate + 2 ferrocytochrome c <=> (S)-lactate + 2 ferricytochrome c | intracellular | 1.1.2.3 | BLIJ_0857 or BLIJ_1114 | -
(S)-Lactate:oxaloacetate oxidoreductase | pyruvate + (S)-malate <=> (S)-lactate + oxaloacetate | intracellular | 1.1.99.7 | BLIJ_0857 or BLIJ_1114 | -
phosphate:oxaloacetate carboxy-lyase (adding phosphate;phosphoenolpyruvate-forming) | H(+) + oxaloacetate + phosphate <=> CO(2) + H2O + phosphoenolpyruvate | intracellular | 4.1.1.31 | BLIJ_0056 | -
pyruvate:thiamin diphosphate acetaldehydetransferase (decarboxylating) | H(+) + H(+) + pyruvate + Thiamine diphosphate <=> CO(2) + 2-Hydroxyethyl-ThPP | intracellular | 1.2.4.1, 2.2.1.6, 4.1.1.1 | BLIJ_0405 or BLIJ_0406 or BLIJ_1957 | -
R03270 | H(+) + [Dihydrolipoyllysine-residue acetyltransferase] S-acetyldihydrolipoyllysine + Thiamine diphosphate <=> 2-Hydroxyethyl-ThPP + Enzyme N6-(lipoyl)lysine | intracellular | 1.2.4.1 | BLIJ_1957 | -
enzyme N6-(dihydrolipoyl)lysine:NAD+ oxidoreductase | H(+) + NADH(2-) + Enzyme N6-(lipoyl)lysine <=> dihydrolipoylprotein + NAD(+) | intracellular | 1.8.1.4 | BLIJ_1957 | -
acetyl-CoA:enzyme N6-(dihydrolipoyl)lysine S-acetyltransferase | dihydrolipoylprotein + acetyl-CoA(4-) <=> CoA + [Dihydrolipoyllysine-residue acetyltransferase] S-acetyldihydrolipoyllysine | intracellular | 2.3.1.12 | BLIJ_1957 | -
pyruvate:ferredoxin 2-oxidoreductase (CoA-acetylating) | H(+) + CO(2) + reduced ferredoxin + acetyl-CoA(4-) <=> CoA + oxidized ferredoxin + pyruvate | intracellular | 1.2.7.-, 1.2.7.1 | BLIJ_1775 or BLIJ_1957 | -
ATP:pyruvate 2-O-phosphotransferase | pyruvate + ATP <=> H(+) + ADP + phosphoenolpyruvate | intracellular | 2.7.1.40 | BLIJ_1804 | -
NTP:pyruvate O2-phosphotransferase | pyruvate + ribonucleoside triphosphate <=> ribonucleoside diphosphate + phosphoenolpyruvate | intracellular | 2.7.1.40 | BLIJ_1804 | -
ATP:oxaloacetate carboxy-lyase (transphosphorylating;phosphoenolpyruvate-forming) | CO(2) + ADP + phosphoenolpyruvate <=> ATP + oxaloacetate | intracellular | 4.1.1.49 | BLIJ_0056 | -
GTP:oxaloacetate carboxy-lyase (adding GTP;phosphoenolpyruvate-forming) | H(+) + oxaloacetate + GTP <=> CO(2) + GDP(2-) + phosphoenolpyruvate | intracellular | 4.1.1.32 | BLIJ_0056 | -
ITP:oxaloacetate carboxy-lyase (adding ITP; phosphoenolpyruvate-forming) | H(+) + CO(2) + phosphoenolpyruvate + IDP <=> ITP(3-) + oxaloacetate | intracellular | 4.1.1.32, 4.1.1.49 | BLIJ_0056 | -
ATP:pyruvate,water phosphotransferase | H2O + pyruvate + ATP <=> 2 H(+) + AMP + phosphoenolpyruvate + phosphate | intracellular | 2.7.9.2 | BLIJ_1804 | -
Acetyl-CoA:carbon-dioxide ligase (ADP-forming) | H(+) + malonyl-CoA(5-) + ADP + phosphate <=> acetyl-CoA(4-) + ATP + bicarbonate | intracellular | 6.4.1.2 | BLIJ_2359 | -
ATP:acetate phosphotransferase | acetyl phosphate(2-) + ADP <=> acetate + ATP | intracellular | 2.7.2.1, 2.7.2.15 | BLIJ_1792 | -
Acetyl phosphate phosphohydrolase | H2O + acetyl phosphate(2-) <=> H(+) + acetate + phosphate | intracellular | 3.6.1.7 | BLIJ_0838 | -
diphosphate:acetate phosphotransferase | acetyl phosphate(2-) + phosphate <=> diphosphate(3-) + acetate | intracellular | 2.7.2.12 | BLIJ_1792 | -
Succinate:ubiquinone oxidoreductase | succinate(2-) + Ubiquinone <=> Ubiquinol + fumarate(2-) | intracellular | 1.3.5.1 | BLIJ_1761 or BLIJ_1762 | -

Genes: BLIJ_0857, BLIJ_1114, BLIJ_1804, BLIJ_1957, BLIJ_0173, BLIJ_1791, BLIJ_1792, BLIJ_0056, BLIJ_1775, BLIJ_2313, BLIJ_0838, BLIJ_0405, BLIJ_0406, BLIJ_2359, BLIJ_1761, BLIJ_1762

Subsystem: Pyruvate metabolism